Cardiolipin Biosynthesis CL(8:0/13:0/a-13:0/14:0) (SMP0228652)

Organism: Homo sapiens
Category: Metabolite Pathway / Metabolic

Reactions among these elements:
1. Dihydroxyacetone phosphate + NADH => Glycerol 3-phosphate + NAD; enzyme: Glycerol-3-phosphate dehydrogenase [NAD(+)], cytoplasmic (GPD1)
2. Octanoyl-CoA + Glycerol 3-phosphate => Coenzyme A + LysoPA(8:0/0:0); enzyme: Glycerol-3-phosphate acyltransferase (GPAM)
3. LysoPA(8:0/0:0) + Tridecanoyl-CoA => Coenzyme A + PA(8:0/13:0); enzyme: 1-Acyl-sn-glycerol-3-phosphate acyltransferase epsilon

Proteins:
Glycerol-3-phosphate dehydrogenase [NAD(+)], cytoplasmic (GPD1, P21695); 1-Acyl-sn-glycerol-3-phosphate acyltransferase epsilon (AGPAT5, Q9NUQ2); Phosphatidate cytidylyltransferase 2 (CDS2, O95674); CDP-diacylglycerol--glycerol-3-phosphate 3-phosphatidyltransferase, mitochondrial (PGS1, Q32NB8); Phosphatidylglycerophosphatase and protein-tyrosine phosphatase 1 (PTPMT1, Q8WUK0); Cardiolipin synthase (CRLS1, Q9UJA2); Glycerol-3-phosphate acyltransferase

Genes in the diagram:
GPAM

Metabolites:
Coenzyme A; Cytidine monophosphate; Cytidine triphosphate; Dihydroxyacetone phosphate; Glycerol 3-phosphate; Hydrogen Ion; LysoPA(8:0/0:0); NAD; NADH; Octanoyl-CoA; PA(8:0/13:0); PG(16:0/16:0); Phosphate; Pyrophosphate; Tridecanoyl-CoA; Water

Description:
Cardiolipin (CL) is an important component of the inner mitochondrial membrane where it constitutes about 20% of the total lipid composition. It is essential for the optimal function of numerous enzymes that are involved in mitochondrial energy metabolism (Wikipedia). Cardiolipin biosynthesis occurs mainly in the mitochondria, but there also exists an alternative synthesis route for CDP-diacylglycerol that takes place in the endoplasmic reticulum. This second route may supplement this pathway. All membrane-localized enzymes are coloured dark green in the image. First, dihydroxyacetone phosphate (or glycerone phosphate) from glycolysis is used by the cytosolic enzyme glycerol-3-phosphate dehydrogenase [NAD(+)] to synthesize sn-glycerol 3-phosphate. Second, the mitochondrial outer membrane enzyme glycerol-3-phosphate acyltransferase esterifies an acyl-group to the sn-1 position of sn-glycerol 3-phosphate to form 1-acyl-sn-glycerol 3-phosphate (lysophosphatidic acid or LPA). Third, the enzyme 1-acyl-sn-glycerol-3-phosphate acyltransferase converts LPA into phosphatidic acid (PA or 1,2-diacyl-sn-glycerol 3-phosphate) by esterifying an acyl-group to the sn-2 position of the glycerol backbone. PA is then transferred to the inner mitochondrial membrane to continue cardiolipin synthesis. Fourth, magnesium-dependent phosphatidate cytidylyltransferase catalyzes the conversion of PA into CDP-diacylglycerol. Fifth, CDP-diacylglycerol--glycerol-3-phosphate 3-phosphatidyltransferase synthesizes phosphatidylglycerophosphate (PGP). Sixth, phosphatidylglycerophosphatase and protein-tyrosine phosphatase dephosphorylates PGP to form phosphatidylglycerol (PG). Last, cardiolipin synthase catalyzes the synthesis of cardiolipin by transferring a phosphatidyl group from a second CDP-diacylglycerol to PG. It requires a divalent metal cation cofactor.

References:
PMID 16678169, PMID 21173190, PMID 22409430, PMID 18238778, PMID 16460752, PMID 24549054, PMID 7772607, PMID 14702039, PMID 17974005